Nitrogen metabolism in Lactiplantibacillus plantarum WCFS1
Subsystem of model_lp12 (SystemsBioinformatics/pub-data), a genome-scale metabolic model of Lactiplantibacillus plantarum WCFS1. It holds 4 reactions and 4 genes.

1. R07316 (Carbamate<=>Ammonia+CO2) (005431)
   Carbamate <-> CO2 + Ammonia  (C 00001)
   KEGG R07316

2. R00248 (L-Glutamate+NADP++H2O<=>2-Oxoglutarate+Ammonia+NADPH+H+) (003050)
   L-Glutamate + H2O + NADP+ <-> Ammonia + 2-Oxoglutarate + NADPH + H+  (C 00001)
   Genes: lp_1169
   KEGG R00248

3. R00253 (ATP+L-Glutamate+Ammonia<=>ADP+Orthophosphate+L-Glutamine) (003059)
   Ammonia + L-Glutamate + ATP <-> L-Glutamine + ADP + Orthophosphate  (C 00001)
   Genes: lp_1581
   KEGG R00253

4. R10092 (HCO3-+H+<=>CO2+H2O) (005768)
   HCO3- + H+ <-> CO2 + H2O  (C 00001)
   Genes: lp_2736 or lp_3495
   KEGG R10092

Genes: lp_1169, lp_1581, lp_2736, lp_3495